L-lysine biosynthesis II in an organism or community that the file does not name
Subsystem of output_orthofinder_from_IAI1 (PaulineGHG/aucomana), a genome-scale metabolic model of an organism or community that the file does not name. It holds 6 reactions and 9 genes.

- NADP+ + L-aspartate 4-semialdehyde + phosphate <-> L-aspartyl-4-phosphate + NADPH + H+ in the cytosol. aspartate-semialdehyde dehydrogenase, NAD(P)-binding, encoded by UTI89_C3942.
- L-aspartate + ATP -> L-aspartyl-4-phosphate + ADP in the cytosol. fused aspartokinase I; homoserine dehydrogenase I, encoded by (UTI89_C4525) or (UTI89_C0002) or (UTI89_C4592).
- L,L-diaminopimelate <-> meso-diaminopimelate in the cytosol. diaminopimelate epimerase, encoded by UTI89_C4372.
- meso-diaminopimelate + H+ -> L-lysine + CO2 in the cytosol. diaminopimelate decarboxylase, PLP-binding, encoded by UTI89_C3242.
- pyruvate + L-aspartate 4-semialdehyde -> (2S,4S)-4-hydroxy-2,3,4,5-tetrahydrodipicolinate + H2O + H+ in the cytosol. dihydrodipicolinate synthase, encoded by UTI89_C3975 and UTI89_C0679.
- (2S,4S)-4-hydroxy-2,3,4,5-tetrahydrodipicolinate + NAD(P)H + H+ -> (S)-2,3,4,5-tetrahydrodipicolinate + NAD(P)+ + H2O in the cytosol. dihydrodipicolinate reductase, encoded by UTI89_C0034.

Genes: UTI89_C3942, UTI89_C4525, UTI89_C0002, UTI89_C4592, UTI89_C3242, UTI89_C4372, UTI89_C3975, UTI89_C0679, UTI89_C0034